Folate metabolism in Staphylococcus epidermidis 14 1 R1 SE
Subsystem of AGORA2 Staphylococcus epidermidis 14 1 R1 SE, a genome-scale metabolic model of Staphylococcus epidermidis 14 1 R1 SE, version 2.01. It holds 28 reactions and 26 genes.

reaction | equation | compartment | EC | gene rule | PMID
ADCS: 4-amino-4-deoxychorismate synthase | chorismate + L-glutamine → 4-amino-4-deoxychorismate + L-glutamate | cytosol | 2.6.1.85 | 1000590.6.1928_21.peg or 1000590.6.1929_22.peg | -
ADCL: 4-aminobenzoate synthase | 4-amino-4-deoxychorismate → 4-Aminobenzoate + proton + Pyruvate | cytosol | 4.1.3.38 | 1000590.6.1930.peg | -
DHPS: dihydropteroate synthase | 2-Amino-4-hydroxy-6-hydroxymethyl-7,8-dihydropteridine + 4-Aminobenzoate → Dihydropteroate + Water | cytosol | 2.5.1.15 | (HMPREF9956_RS04715 or WP_002475379.1) or WP_002475222.1 | -
DHFS: dihydrofolate synthase | ATP + Dihydropteroate + L-glutamate → ADP + 7,8-Dihydrofolate + proton + hydrogenphosphate | cytosol | 6.3.2.12 | 1000590.6.790_11_19.peg | -
DHFOR2: dihydrofolate reductase | 7,8-Dihydrofolate + Nicotinamide adenine dinucleotide phosphate ⇌ Folate + Nicotinamide adenine dinucleotide phosphate - reduced | cytosol | 1.5.1.3 | HMPREF9956_RS10935 | -
DHFR: Dihydrofolate Reductase | 7,8-Dihydrofolate + proton + Nicotinamide adenine dinucleotide phosphate - reduced ⇌ Nicotinamide adenine dinucleotide phosphate + 5,6,7,8-Tetrahydrofolate | cytosol | 1.5.1.3 | 1000590.6.2195_12.peg | -
5MTHFGLUNFT: 5-Formyltetrahydrofolate:L-glutamate N-formiminotransferase | 5-formyltetrahydrofolate(2-) + L-glutamate ⇌ proton + N-Formyl-L-glutamate + 5,6,7,8-Tetrahydrofolate | cytosol | - | WP_033862419.1 or HMPREF9956_RS01970 | -
FPGS_tm: TetrahydrofolateL-glutamate gamma-ligase (ADP-forming) | ATP + L-glutamate + 5,6,7,8-Tetrahydrofolate → ADP + proton + hydrogenphosphate + Tetrahydrofolyl-[Glu](2) | cytosol | 6.3.2.17 | 1000590.6.790_11_19.peg | -
FTHFL: Formate-Tetrahydrofolate Ligase | ATP + Formate + 5,6,7,8-Tetrahydrofolate → 10-Formyltetrahydrofolate + ADP + hydrogenphosphate | cytosol | 6.3.2.17 | HMPREF9956_RS00790 or WP_002474971.1 | -
FPGS7: Folylpolyglutamate Synthetase (10Fthf) | 10-Formyltetrahydrofolate + ATP + 4 L-glutamate → 10-formyltetrahydrofolate-[Glu](5) + ADP + 3 Water + proton + hydrogenphosphate | cytosol | 6.3.2.17 | HMPREF9956_RS03950 and HMPREF9956_RS03950 | -
MTHFC: Methenyltetrahydrofolate Cyclohydrolase | Water + 5,10-Methenyltetrahydrofolate ⇌ 10-Formyltetrahydrofolate + proton | cytosol | 3.5.4.9 | (WP_002474971.1 or HMPREF9956_RS00790) or (HMPREF9956_RS03335 and HMPREF9956_RS03335) | -
GLUFORT: Glutamate formiminotransferase (EC 2.1.2.5) @ Glutamate formyltransferase | 5-Formiminotetrahydrofolate + L-glutamate ⇌ N-Formimidoyl-L-glutamate + proton + 5,6,7,8-Tetrahydrofolate | cytosol | 2.1.2.5 | HMPREF9956_RS01970 or WP_033862419.1 | -
GLYCL: Glycine Cleavage System | Glycine + Nicotinamide adenine dinucleotide + 5,6,7,8-Tetrahydrofolate → Carbon dioxide + 5,10-Methylenetetrahydrofolate + Nicotinamide adenine dinucleotide - reduced + Ammonium | cytosol | 2.1.2.10 | WP_002475231.1 or HMPREF9956_RS03380 | -
METFR: methylenetetrahydrofolate reductase NADPH2 | 5-Methyltetrahydrofolate + Nicotinamide adenine dinucleotide phosphate ⇌ 2 proton + 5,10-Methylenetetrahydrofolate + Nicotinamide adenine dinucleotide phosphate - reduced | cytosol | 1.5.1.20 | HMPREF9956_RS10420 | -
MTHFD: Methylenetetrahydrofolate Dehydrogenase (NADP) | 5,10-Methylenetetrahydrofolate + Nicotinamide adenine dinucleotide phosphate ⇌ 5,10-Methenyltetrahydrofolate + Nicotinamide adenine dinucleotide phosphate - reduced | cytosol | 1.5.1.5 | HMPREF9956_RS03335 and HMPREF9956_RS03335 | -
FOMETR: aminomethyltransferase | 5-formyltetrahydrofolate(2-) + proton ⇌ Water + 5,10-Methenyltetrahydrofolate | cytosol | - | HMPREF9956_RS03380 or WP_002475231.1 | -
THFHL: rxn03005 | N2-Formyl-N1-(5-phospho-D-ribosyl)glycinamide + 2 proton + 5,6,7,8-Tetrahydrofolate ⇌ N1-(5-Phospho-D-ribosyl)glycinamide + Water + 5,10-Methenyltetrahydrofolate | cytosol | - | WP_002475231.1 or HMPREF9956_RS03380 | -
FOLD3: dihydropteroate synthase | 2-Amino-4-hydroxy-6-hydroxymethyl-7,8-dihydropteridine diphosphate + 4-Aminobenzoate → Dihydropteroate + Diphosphate | cytosol | 2.5.1.15 | 1000590.6.951.peg | -
AKP1: alkaline phosphatase (Dihydroneopterin) | 7,8-dihydroneopterin 3-triphosphate(4-) + 3 Water → Dihydroneopterin + 2 proton + 3 hydrogenphosphate | cytosol | 3.1.3.1 | WP_002447122.1 or WP_002474877.1 or HMPREF9956_RS00090 | -
DHNPA: dihydroneopterin aldolase | Dihydroneopterin → 2-Amino-4-hydroxy-6-hydroxymethyl-7,8-dihydropteridine + glycolaldehyde | cytosol | 4.1.2.25 | 1000590.6.952_7.peg | -
HPPK: 2-amino-4-hydroxy-6-hydroxymethyldihydropteridine diphosphokinase | 2-Amino-4-hydroxy-6-hydroxymethyl-7,8-dihydropteridine + ATP → 2-Amino-4-hydroxy-6-hydroxymethyl-7,8-dihydropteridine diphosphate + AMP + proton | cytosol | 2.7.6.3 | 1000590.6.953.peg | -
DAPMDH: Meso-diaminopimelate D-dehydrogenase | meso-2,6-Diaminoheptanedioate + Water + Nicotinamide adenine dinucleotide phosphate ⇌ proton + L-2-Amino-6-oxopimelate + Nicotinamide adenine dinucleotide phosphate - reduced + Ammonium | cytosol | 1.4.1.16 | 1000590.6.2160.peg | -
DNTPPA: Dihydroneopterin triphosphate pyrophosphatase | 7,8-dihydroneopterin 3-triphosphate(4-) + Water → Dihydroneopterin monophosphate + proton + Diphosphate | cytosol | 3.6.1.- | - | -
DNMPPA: Dihydroneopterin monophosphate dephosphorylase | Dihydroneopterin monophosphate + Water → Dihydroneopterin + hydrogenphosphate | cytosol | 3.6.1.- | - | -
r0120: GTP 7, 8-8, 9-Dihydrolase | GTP + Water → Formamidopyrimidine nucleoside triphosphate | cytosol | 3.5.4.16 | HMPREF9956_RS05975 | -
r0775: Formamidopyrimidine Nucleoside Triphosphate 7, 8-8, 9-Dihydrolase | Formamidopyrimidine nucleoside triphosphate + Water → 2,5-Diaminopyrimidine nucleoside triphosphate + Formate + proton | cytosol | 3.5.4.16 | HMPREF9956_RS05975 | -
r0777: GTP 7, 8-8, 9-Dihydrolase | 2,5-Diaminopyrimidine nucleoside triphosphate → 2,5-Diamino-6-(5-triphosphoryl-3,4-trihydroxy-2-oxopentyl)- amino-4-oxopyrimidine | cytosol | 3.5.4.16 | HMPREF9956_RS05975 | -
r0708: 2-Amino-4-Hydroxy-6- (Erythro-1, 2, 3-Trihydroxypropyl) Dihydropteridine Triphosphate 7, 8-8, 9-Dihydrolase | 7,8-dihydroneopterin 3-triphosphate(4-) + Water → 2,5-Diamino-6-(5-triphosphoryl-3,4-trihydroxy-2-oxopentyl)- amino-4-oxopyrimidine | cytosol | 3.5.4.16 | HMPREF9956_RS05975 | -

Genes: WP_033862419.1, HMPREF9956_RS01970, 1000590.6.1930.peg, 1000590.6.1928_21.peg, 1000590.6.1929_22.peg, WP_002447122.1, WP_002474877.1, HMPREF9956_RS00090, 1000590.6.2160.peg, HMPREF9956_RS10935, 1000590.6.2195_12.peg, 1000590.6.790_11_19.peg, 1000590.6.952_7.peg, HMPREF9956_RS04715, WP_002475379.1, WP_002475222.1, 1000590.6.951.peg, HMPREF9956_RS03380, WP_002475231.1, HMPREF9956_RS03950, HMPREF9956_RS00790, WP_002474971.1, 1000590.6.953.peg, HMPREF9956_RS10420, HMPREF9956_RS03335, HMPREF9956_RS05975